One subsystem of YL44 (AGStecher/OMM12-Resource), a genome-scale metabolic model of Akkermansia muciniphila: 3 reactions and 1 gene.

- Neu5Ac <=> Pyruvate + N-Acetyl-D-mannosamine in the cytosol. N-Acetylneuraminate pyruvate-lyase (N-acetyl-D-mannosamine-forming) (EC 4.1.3.3), encoded by QQR34028_1.
- 5-acetamido-3,5-dideoxy-D-glycero-alpha-D-galacto-non-2-ulopyranosonate <=> Pyruvate + N-Acetyl-D-mannosamine in the cytosol. N-Acetylneuraminate pyruvate-lyase (N-acetyl-D-mannosamine-forming) (EC 4.1.3.3), encoded by QQR34028_1.
- 5-acetamido-3,5-dideoxy-D-glycero-beta-D-galacto-non-2-ulopyranosonate <=> Pyruvate + N-Acetyl-D-mannosamine in the cytosol. N-Acetylneuraminate pyruvate-lyase (N-acetyl-D-mannosamine-forming) (EC 4.1.3.3), encoded by QQR34028_1.

Subsystem: N-acetylneuraminate and N-acetylmannosamine degradation I